One subsystem of Lactobacillus plantarum strain Nizo3894 (Tjmoutinho/Lactobacillus), a genome-scale metabolic model of Lactiplantibacillus plantarum: 9 reactions and 13 genes.
The model file names no subsystems; reactions are grouped by the subsystem or pathway that their identifiers have in BiGG, VMH, KEGG or MetaCyc, so a group may be only a fragment of its pathway.

1. ATP:(R)-mevalonate 5-phosphotransferase, EC 2.7.1.36
   ATP + Mevalonic acid <=> ADP + H+ + 5-phosphomevalonate  (cytosol)
   Genes: 1590_._223_._peg_._1281 or (1590_._223_._peg_._14 or 1590_._223_._peg_._216 or 1590_._223_._peg_._3071)

2. ATP:(R)-5-phosphomevalonate phosphotransferase, EC 2.7.4.2
   ATP + H+ + 5-phosphomevalonate <=> ADP + 5-diphosphomevalonate  (cytosol)
   Genes: 1590_._223_._peg_._1283

3. ATP:(R)-5-diphosphomevalonate carboxy-lyase (adding ATP; isopentenyl-diphosphate-forming), EC 4.1.1.33
   ATP + 5-diphosphomevalonate => ADP + Phosphate + CO2 + Isopentenyldiphosphate  (cytosol)
   Genes: 1590_._223_._peg_._1282

4. trans,trans-Farnesyl-diphosphate:isopentenyl-diphosphate farnesyltranstransferase, EC 2.5.1.29
   Isopentenyldiphosphate + Farnesyldiphosphate => PPi + H+ + Geranylgeranyl diphosphate  (cytosol)
   Genes: (1590_._223_._peg_._2315 or 1590_._223_._peg_._2884) or 1590_._223_._peg_._2316

5. Isopentenyl-diphosphate delta3-delta2-isomerase, EC 5.3.3.2
   Isopentenyldiphosphate <=> DMAPP  (cytosol)
   Genes: 1590_._223_._peg_._1284

6. Dimethylallyl-diphosphate:isopentenyl-diphosphate, EC 2.5.1.1
   Isopentenyldiphosphate + DMAPP => PPi + H+ + Geranyldiphosphate  (cytosol)
   Genes: 1590_._223_._peg_._1402

7. Geranyl-diphosphate:isopentenyl-diphosphate geranyltrans-transferase, EC 2.5.1.10
   Isopentenyldiphosphate + Geranyldiphosphate => PPi + H+ + Farnesyldiphosphate  (cytosol)
   Genes: 1590_._223_._peg_._1402 or 1590_._223_._peg_._1402

8. Undecaprenyl diphosphate synthase, EC 2.5.1.31
   8 Isopentenyldiphosphate + Farnesyldiphosphate <=> 8 PPi + 8 H+ + Bactoprenyl diphosphate  (cytosol)
   Genes: 1590_._223_._peg_._1019

9. (R)-Mevalonate:NAD+ oxidoreductase (CoA-acetylating), EC 1.1.1.88
   2 NAD + CoA + Mevalonic acid <=> 2 NADH + 2 H+ + HMG-CoA  (cytosol)
   Genes: 1590_._223_._peg_._451

Genes: 1590_._223_._peg_._2315, 1590_._223_._peg_._2884, 1590_._223_._peg_._2316, 1590_._223_._peg_._1284, 1590_._223_._peg_._1282, 1590_._223_._peg_._1281, 1590_._223_._peg_._14, 1590_._223_._peg_._216, 1590_._223_._peg_._3071, 1590_._223_._peg_._451, 1590_._223_._peg_._1402, 1590_._223_._peg_._1283, 1590_._223_._peg_._1019

Subsystem: Terpenoid backbone biosynthesis